De Novo Triacylglycerol Biosynthesis TG(20:0/20:0/24:1(15Z)) (SMP0076198, PW077214)

Organism: Bos taurus
Category: Metabolite Pathway / Metabolic
Propagated by homology from SMP0018963

Summary
A triglyceride (TG, triacylglycerol, TAG, or triacylglyceride) is an ester derived from glycerol and three fatty acids. Triglycerides are the main constituents of body fat in humans and other animals, as well as vegetable fat. They are also present in the blood to enable the bidirectional transference of adipose fat and blood glucose from the liver, and are a major component of human skin oils (Wikipedia). De novo biosynthesis of triglycerides is also known as the phosphatidic acid pathway, and it is mainly associated with the liver and adipose tissue. All membrane-localized enzymes are coloured dark green in the image. First, dihydroxyacetone phosphate (or glycerone phosphate) from glycolysis is used by the cytosolic enzyme glycerol-3-phosphate dehydrogenase [NAD(+)] to synthesize sn-glycerol 3-phosphate. Second, the mitochondrial outer membrane enzyme glycerol-3-phosphate acyltransferase esterifies an acyl-group to the sn-1 position of sn-glycerol 3-phosphate to form 1-acyl-sn-glycerol 3-phosphate (lysophosphatidic acid or LPA). The next three steps are localized to the endoplasmic reticulum membrane. The enzyme 1-acyl-sn-glycerol-3-phosphate acyltransferase converts LPA into phosphatidic acid (1,2-diacyl-sn-glycerol 3-phosphate) by esterifying an acyl-group to the sn-2 position of the glycerol backbone. Next, magnesium-dependent phosphatidate phosphatase catalyzes the conversion of phosphatidic acid into diacylglycerol. Last, the enzyme diacylglycerol O-acyltransferase synthesizes triacylglycerol from diacylglycerol and a fatty acyl-CoA.

Reactions
1. NADH + Dihydroxyacetone phosphate + Hydrogen Ion => NAD + Glycerol 3-phosphate; catalysed by Glycerol-3-phosphate dehydrogenase [NAD(+)], cytoplasmic (GPD1)
2. Eicosanoyl-CoA + Glycerol 3-phosphate => Coenzyme A + LPA(20:0/0:0); catalysed by Dihydroxyacetone phosphate acyltransferase (GNPAT)
3. Transport: LPA(20:0/0:0) [Mitochondrial Outer Membrane] => LPA(20:0/0:0) [Endoplasmic Reticulum Membrane]
4. Eicosanoyl-CoA + LPA(20:0/0:0) => Coenzyme A + PA(20:0/20:0); catalysed by 1-acyl-sn-glycerol-3-phosphate acyltransferase alpha (AGPAT1)
5. Water + PA(20:0/20:0) => DG(20:0/20:0/0:0) + Phosphate; catalysed by Lipin 1 (LPIN1)
6. Nervonoyl-CoA + DG(20:0/20:0/0:0) => Coenzyme A + TG(20:0/20:0/24:1(15Z)); catalysed by Diacylglycerol O-acyltransferase 1 (DGAT1)

Linked pathways
Glycolysis via Dihydroxyacetone phosphate

Proteins
Glycerol-3-phosphate dehydrogenase [NAD(+)], cytoplasmic (GPD1, Q5EA88); Dihydroxyacetone phosphate acyltransferase (GNPAT, A4IF87); Lipin 1 (LPIN1, E1BPE8); Diacylglycerol O-acyltransferase 1 (DGAT1, Q8MK44); 1-acyl-sn-glycerol-3-phosphate acyltransferase alpha (AGPAT1, Q95JH2)

Metabolites
Coenzyme A; DG(20:0/20:0/0:0); Dihydroxyacetone phosphate; Eicosanoyl-CoA; Glycerol 3-phosphate; Hydrogen Ion; LPA(20:0/0:0); NAD; NADH; Nervonoyl-CoA; PA(20:0/20:0); Phosphate; TG(20:0/20:0/24:1(15Z)); Water

References
PMID 8944226, PMID 16305752, PMID 11860120, PMID 19393038, PMID 11827942, PMID 12077321